One subsystem of AGORA2 Campylobacter coli 59 2, a genome-scale metabolic model of Campylobacter coli 59 2, version 2.01: 3 reactions and 5 genes.

- 2-Dehydro-3-deoxy-L-pentonate => 2,5-Dioxopentanoate + H2O in the cytosol. 2-Dehydro-3-deoxy-L-arabinonate hydro-lyase (EC 4.2.1.43), encoded by CCO6_RS07195 or WP_002844800.1.
- 5-Dehydro-4-deoxy-D-glucarate + H+ => 2,5-Dioxopentanoate + CO2 + H2O in the cytosol. 5-Dehydro-4-deoxy-D-glucarate hydro-lyase (decarboxylating), irreversible, encoded by CCO6_RS07165 or WP_002844810.1.
- L-gulono-1,4-lactone + H2O <=> L-gulonate + H+ in the cytosol. L-Gulono-1,4-lactone lactonohydrolase, encoded by WP_002818362.1.

Subsystem: Ascorbate and aldarate metabolism